Cardiolipin Biosynthesis CL(i-13:0/18:2(9Z,11Z)/18:2(9Z,11Z)/a-21:0) (SMP0054942, PW055850)

Organism: Homo sapiens
Category: Disease

Steps
1. NADH + Dihydroxyacetone phosphate + Hydrogen Ion => NAD + Glycerol 3-phosphate; catalysed by Glycerol-3-phosphate dehydrogenase [NAD(+)], cytoplasmic (GPD1)
2. Isotridecanoyl-CoA + Glycerol 3-phosphate => Coenzyme A + LPA(i-13:0/0:0); catalysed by Glycerol-3-phosphate acyltransferase 1, mitochondrial (GPAM)
3. LPA(i-13:0/0:0) + (9Z,11Z)-Octadecadienoyl-CoA => PA(i-13:0/18:2(9Z,11Z)) + Coenzyme A; catalysed by 1-acyl-sn-glycerol-3-phosphate acyltransferase epsilon (AGPAT5)
4. PA(i-13:0/18:2(9Z,11Z)) + Cytidine triphosphate => CDP-DG(i-13:0/18:2(9Z,11Z)) + Pyrophosphate; catalysed by Phosphatidate cytidylyltransferase 2 (CDS2); EC 2.7.7.41
5. CDP-DG(i-13:0/18:2(9Z,11Z)) + Glycerol 3-phosphate => Cytidine monophosphate + PGP(i-13:0/18:2(9Z,11Z)); catalysed by CDP-diacylglycerol--glycerol-3-phosphate 3-phosphatidyltransferase, mitochondrial (PGS1); EC 2.7.8.5
6. Water + PGP(i-13:0/18:2(9Z,11Z)) => PG(i-13:0/18:2(9Z,11Z)) + Phosphate; catalysed by Phosphatidylglycerophosphatase and protein-tyrosine phosphatase 1 (PTPMT1)
7. PG(i-13:0/18:2(9Z,11Z)) + CDP-DG(18:2(9Z,11Z)/a-21:0) => CL(i-13:0/18:2(9Z,11Z)/18:2(9Z,11Z)/a-21:0) + Cytidine monophosphate; catalysed by Cardiolipin synthase (CRLS1)

Linked pathways
Glycolysis via Dihydroxyacetone phosphate

Proteins
Phosphatidate cytidylyltransferase 2 (CDS2, O95674); Cardiolipin synthase (CRLS1, Q9UJA2); CDP-diacylglycerol--glycerol-3-phosphate 3-phosphatidyltransferase, mitochondrial (PGS1, Q32NB8); Glycerol-3-phosphate acyltransferase 1, mitochondrial (GPAM, Q9HCL2); Glycerol-3-phosphate dehydrogenase [NAD(+)], cytoplasmic (GPD1, P21695); Phosphatidylglycerophosphatase and protein-tyrosine phosphatase 1 (PTPMT1, Q8WUK0); 1-acyl-sn-glycerol-3-phosphate acyltransferase epsilon (AGPAT5, Q9NUQ2)

Metabolites
(9Z,11Z)-Octadecadienoyl-CoA; CDP-DG(18:2(9Z,11Z)/a-21:0); CDP-DG(i-13:0/18:2(9Z,11Z)); CL(i-13:0/18:2(9Z,11Z)/18:2(9Z,11Z)/a-21:0); Coenzyme A; Cytidine monophosphate; Cytidine triphosphate; Dihydroxyacetone phosphate; Glycerol 3-phosphate; Hydrogen Ion; Isotridecanoyl-CoA; LPA(i-13:0/0:0); NAD; NADH; PA(i-13:0/18:2(9Z,11Z)); PG(i-13:0/18:2(9Z,11Z)); PGP(i-13:0/18:2(9Z,11Z)); Phosphate; Pyrophosphate; Water

Summary
Cardiolipin (CL) is an important component of the inner mitochondrial membrane where it constitutes about 20% of the total lipid composition. It is essential for the optimal function of numerous enzymes that are involved in mitochondrial energy metabolism. (Wikipedia) Cardiolipin biosynthesis occurs mainly in the mitochondria, but there also exists an alternative synthesis route for CDP-diacylglycerol that takes place in the endoplasmic reticulum. This second route may supplement this pathway. All membrane-localized enzymes are coloured dark green in the image. First, dihydroxyacetone phosphate (or glycerone phosphate) from glycolysis is used by the cytosolic enzyme glycerol-3-phosphate dehydrogenase [NAD(+)] to synthesize sn-glycerol 3-phosphate. Second, the mitochondrial outer membrane enzyme glycerol-3-phosphate acyltransferase esterifies an acyl-group to the sn-1 position of sn-glycerol 3-phosphate to form 1-acyl-sn-glycerol 3-phosphate (lysophosphatidic acid or LPA). Third, the enzyme 1-acyl-sn-glycerol-3-phosphate acyltransferase converts LPA into phosphatidic acid (PA or 1,2-diacyl-sn-glycerol 3-phosphate) by esterifying an acyl-group to the sn-2 position of the glycerol backbone. PA is then transferred to the inner mitochondrial membrane to continue cardiolipin synthesis. Fourth, magnesium-dependent phosphatidate cytidylyltransferase catalyzes the conversion of PA into CDP-diacylglycerol. Fifth, CDP-diacylglycerol--glycerol-3-phosphate 3-phosphatidyltransferase synthesizes phosphatidylglycerophosphate (PGP). Sixth, phosphatidylglycerophosphatase and protein-tyrosine phosphatase dephosphorylates PGP to form phosphatidylglycerol (PG). Last, cardiolipin synthase catalyzes the synthesis of cardiolipin by transferring a phosphatidyl group from a second CDP-diacylglycerol to PG. It requires a divalent metal cation cofactor. Newly synthesized cardiolipins undergo remodeling, a process carried out by the enzyme tafazzin. A mutated tafazzin gene disrupts this post-synthetic remodeling and causes Barth syndrome (BTHS), an X-linked human disease (PMID: 16973164). BTHS patients seem to lack acyl specificity and consequently, many potential cardiolipin species can exist (PMID: 16226238).

References
PMID 16678169, PMID 21173190, PMID 22409430, PMID 18238778, PMID 16460752, PMID 24549054, PMID 7772607, PMID 14702039, PMID 17974005